BF (cumbof/muODE): fatty acid biosynthesis initiation I
Organism: an organism or community that the file does not name
13 reactions and 8 genes.

reaction | equation | compartment | EC | gene rule | PMID
rxn05321_c0: Acetyl-CoA carbon-dioxide ligase | Acetyl-CoA + carboxybiotin → Malonyl-CoA + BIOT | cytosol | 2.1.3.15 | - | -
rxn05465_c0: Malonyl-CoA:[acyl-carrier-protein] S-malonyltransferase | Malonyl-CoA + ACP → CoA + Malonyl-acyl-carrierprotein- | cytosol | 2.3.1.85, 2.3.1.86 | CR626927_1_2274 or CR626927_1_305 or CR626927_1_4193 or CR626927_1_453 | -
rxn05343_c0: Octanoyl-[acyl-carrier protein]:malonyl-[acyl-carrier-protein] C-acyltransferase (decarboxylating) | H+ + Octanoyl-ACP + Malonyl-acyl-carrierprotein- → CO2 + 3-oxodecanoyl-acp + ACP | cytosol | 2.3.1.85, 2.3.1.86 | CR626927_1_167 or CR626927_1_2978 or CR626927_1_305 or CR626927_1_3833 or CR626927_1_4193 or CR626927_1_453 | -
rxn05349_c0: acetyl-CoA:[acyl-carrier-protein] S-acetyltransferase | Acetyl-CoA + ACP ⇌ CoA + Acetyl-ACP | cytosol | 2.3.1.85, 2.3.1.86 | CR626927_1_2978 or CR626927_1_305 or CR626927_1_3833 or CR626927_1_4193 or CR626927_1_453 | -
rxn05347_c0: Acyl-[acyl-carrier-protein]:malonyl-[acyl-carrier-protein] C-acyltransferase (decarboxylating) | H+ + Malonyl-acyl-carrierprotein- + Acetyl-ACP → CO2 + Acetoacetyl-ACP + ACP | cytosol | 2.3.1.85, 2.3.1.86 | CR626927_1_167 or CR626927_1_2978 or CR626927_1_305 or CR626927_1_3833 or CR626927_1_4193 or CR626927_1_453 | -
rxn05344_c0: Tetradecanoyl-[acyl-carrier protein]:malonyl-[acyl-carrier-protein] C-acyltransferase (decarboxylating) | H+ + Myristoyl-ACP + Malonyl-acyl-carrierprotein- → CO2 + 3-oxohexadecanoyl-acp + ACP | cytosol | 2.3.1.85, 2.3.1.86 | CR626927_1_167 or CR626927_1_2978 or CR626927_1_305 or CR626927_1_3833 or CR626927_1_4193 or CR626927_1_453 | -
rxn05345_c0: dodecanoyl-[acyl-carrier-protein]:malonyl-[acyl-carrier-protein] C-acyltransferase (decarboxylating) | H+ + Dodecanoyl-ACP + Malonyl-acyl-carrierprotein- → CO2 + 3-oxotetradecanoyl-acp + ACP | cytosol | 2.3.1.85, 2.3.1.86 | CR626927_1_167 or CR626927_1_2978 or CR626927_1_305 or CR626927_1_3833 or CR626927_1_4193 or CR626927_1_453 | -
rxn05346_c0: butyryl-[acyl-carrier protein]:malonyl-[acyl-carrier-protein] C-acyltransferase (decarboxylating) | H+ + Butyryl-ACP + Malonyl-acyl-carrierprotein- → CO2 + 3-Oxohexanoyl-[acp] + ACP | cytosol | 2.3.1.85, 2.3.1.86 | CR626927_1_167 or CR626927_1_2978 or CR626927_1_305 or CR626927_1_3833 or CR626927_1_4193 or CR626927_1_453 | -
rxn05348_c0: Decanoyl-[acyl-carrier protein]:malonyl-[acyl-carrier-protein] C-acyltransferase (decarboxylating) | H+ + Decanoyl-ACP + Malonyl-acyl-carrierprotein- → CO2 + 3-oxododecanoyl-acp + ACP | cytosol | 2.3.1.85, 2.3.1.86 | CR626927_1_167 or CR626927_1_2978 or CR626927_1_305 or CR626927_1_3833 or CR626927_1_4193 or CR626927_1_453 | -
rxn05350_c0: hexanoyl-[acyl-carrier protein]:malonyl-[acyl-carrier-protein] C-acyltransferase (decarboxylating) | H+ + Hexanoyl-ACP + Malonyl-acyl-carrierprotein- → CO2 + 3-oxooctanoyl-acp + ACP | cytosol | 2.3.1.85, 2.3.1.86 | CR626927_1_167 or CR626927_1_2978 or CR626927_1_305 or CR626927_1_3833 or CR626927_1_4193 or CR626927_1_453 | -
rxn08766_c0: beta-ketoacyl-ACP synthase (2) | H+ + Acetyl-CoA + Malonyl-acyl-carrierprotein- → CO2 + CoA + Acetoacetyl-ACP | cytosol | 2.3.1.180 | CR626927_1_2978 or CR626927_1_3833 | -
rxn06673_c0: Acetyl-CoA:carbon-dioxide ligase (ADP-forming) | Acetyl-CoA + Carboxybiotin-carboxyl-carrier protein → Malonyl-CoA + Holo-[carboxylase] | cytosol | 2.1.3.15 | - | -
rxn11409_c0: dTDP-4-amino-4,6-dideoxy-D-glucose acetyltransferase | Acetyl-CoA + dTDP-4-amino-4,6-dideoxy-D-galactose → H+ + CoA + dTDP-4-acetamido-4,6-dideoxy-D-galactose | cytosol | 4.6.1.12 | CR626927_1_2274 or CR626927_1_3714 | -

Genes: CR626927_1_167, CR626927_1_2978, CR626927_1_305, CR626927_1_3833, CR626927_1_4193, CR626927_1_453, CR626927_1_2274, CR626927_1_3714